output_orthofinder_from_LF82 (PaulineGHG/aucomana): pentose phosphate pathway (non-oxidative branch) II
Organism: an organism or community that the file does not name
5 reactions and 5 genes.

1. Fructose-bisphosphate aldolase class 2 (SEDOBISALDOL-RXN)
   D-sedoheptulose 1,7-bisphosphate <=> glycerone phosphate + D-erythrose 4-phosphate  (cytosol)
   Genes: SF2910

2. Transketolase 2 (2TRANSKETO-RXN)
   D-erythrose 4-phosphate + D-xylulose 5-phosphate <=> β-D-fructofuranose 6-phosphate + D-glyceraldehyde 3-phosphate  (cytosol)
   Genes: SF2507

3. Transketolase 1 (1TRANSKETO-RXN)
   D-sedoheptulose 7-phosphate + D-glyceraldehyde 3-phosphate <=> D-ribose 5-phosphate + D-xylulose 5-phosphate  (cytosol)
   Genes: (SF2925) or (SF2507)

4. ribose-5-phosphate isomerase A (RIB5PISOM-RXN)
   D-ribose 5-phosphate <=> D-ribulose 5-phosphate  (cytosol)
   Genes: SF2899

5. ribulose-phosphate 3-epimerase (RIBULP3EPIM-RXN)
   D-ribulose 5-phosphate <=> D-xylulose 5-phosphate  (cytosol)
   Genes: SF3404

Genes: SF2925, SF2507, SF2899, SF3404, SF2910